AGORA2 Haemophilus influenzae RdAW: Glycerophospholipid metabolism (part 2 of 2)
Organism: Haemophilus influenzae RdAW
175 reactions and 18 genes.
Reactions are grouped by the subsystem they have in other AGORA2 strains.

90. isotetradecanoyl-phosphatidate cytidylyltransferase (DASYNI14), EC 2.7.7.41
   CTP + H+ + 1,2-diisotetradecanoyl-sn-glycerol 3-phosphate (12-methyl-tridecanoyl, iso-C14) -> CDP-1,2-diisotetradecanoylglycerol (12-methyl-tridecanoyl, iso-C14) + Diphosphate  (cytoplasm)
   Genes: HICG_RS07660
   MetaNetX MNXR80503

91. isotetradecanoyl-CDPdiacylglycerolsn-glycerol-3-phosphate 3-phosphatidyltransferase (PGSAI14), EC 2.7.8.5
   CDP-1,2-diisotetradecanoylglycerol (12-methyl-tridecanoyl, iso-C14) + Glycerol 3-phosphate -> CMP + H+ + Phosphatidylglycerophosphate (12-methyltridecanoyl, iso-C14)  (cytoplasm)
   Genes: HICG_RS01370
   MetaNetX MNXR28718

92. isotetradecanoyl-Phosphatidylglycerophosphate phosphohydrolase (PGPPI14), EC 3.1.3.27
   H2O + Phosphatidylglycerophosphate (12-methyltridecanoyl, iso-C14) -> Phosphatidylglycerol (12-methyltridecanoyl, iso-C14) + phosphate  (cytoplasm)
   Genes: HICG_RS01060 or HICG_RS03230
   MetaNetX MNXR28724

93. isotetradecanoyl-CDPdiacylglycerol-serine O-phosphatidyltransferase (PSSAI14), EC 2.7.8.8
   CDP-1,2-diisotetradecanoylglycerol (12-methyl-tridecanoyl, iso-C14) + L-serine -> CMP + H+ + Phosphatidylserine (12-methyl-tridecanoyl, iso-C14)  (cytoplasm)
   Genes: HICG_RS05200
   MetaNetX MNXR28685

94. isotetradecanoyl-phosphatidylserine decarboxylase (PSDI14), EC 4.1.1.65
   H+ + Phosphatidylserine (12-methyl-tridecanoyl, iso-C14) -> CO2 + Phosphatidylethanolamine (12-methyl-tridecanoyl, iso-C14)  (cytoplasm)
   Genes: HICG_RS02990
   MetaNetX MNXR28691

95. isopentadecanoyl-glycerol-3-phosphate O-acyltransferase (G3PATI15), EC 2.3.1.15
   Glycerol 3-phosphate + H+ + fa3coa,Iso-C15:0 CoA Isopentadecanoyl-CoA -> 1-isopentadecanoyl-sn-glycerol 3-phosphate (13-methyl-tetradecanoyl, iso-C15) + CoA  (cytoplasm)
   Genes: HICG_RS08505 or (unknown gene and HICG_RS03510)
   MetaNetX MNXR28665

96. isopentadecanoyl-1-acylglycerol-3-phosphate O-acyltransferase (ACOAAGPATI15), EC 2.3.1.51
   1-isopentadecanoyl-sn-glycerol 3-phosphate (13-methyl-tetradecanoyl, iso-C15) + fa3coa,Iso-C15:0 CoA Isopentadecanoyl-CoA -> CoA + H+ + 1,2-diisopentadecanoyl-sn-glycerol 3-phosphate (13-methyl-tetradecanoyl, iso-C15)  (cytoplasm)
   Genes: HICG_RS08575
   MetaNetX MNXR28674

97. isopentadecanoyl-phosphatidate cytidylyltransferase (DASYNI15), EC 2.7.7.41
   CTP + H+ + 1,2-diisopentadecanoyl-sn-glycerol 3-phosphate (13-methyl-tetradecanoyl, iso-C15) -> CDP-1,2-diisopentadecanoylglycerol (13-methyl-tetradecanoyl, iso-C15) + Diphosphate  (cytoplasm)
   Genes: HICG_RS07660
   MetaNetX MNXR80504

98. isopentadecanoyl-CDPdiacylglycerolsn-glycerol-3-phosphate 3-phosphatidyltransferase (PGSAI15), EC 2.7.8.5
   CDP-1,2-diisopentadecanoylglycerol (13-methyl-tetradecanoyl, iso-C15) + Glycerol 3-phosphate -> CMP + H+ + Phosphatidylglycerophosphate (13-methyltetradecanoyl, iso-C15)  (cytoplasm)
   Genes: HICG_RS01370
   MetaNetX MNXR28719

99. isopentadecanoyl-Phosphatidylglycerophosphate phosphohydrolase (PGPPI15), EC 3.1.3.27
   H2O + Phosphatidylglycerophosphate (13-methyltetradecanoyl, iso-C15) -> Phosphatidylglycerol (13-methyltetradecanoyl, iso-C15) + phosphate  (cytoplasm)
   Genes: HICG_RS01060 or HICG_RS03230
   MetaNetX MNXR28725

100. isopentadecanoyl-CDPdiacylglycerol-serine O-phosphatidyltransferase (PSSAI15), EC 2.7.8.8
   CDP-1,2-diisopentadecanoylglycerol (13-methyl-tetradecanoyl, iso-C15) + L-serine -> CMP + H+ + Phosphatidylserine (13-methyl-tetradecanoyl, iso-C15)  (cytoplasm)
   Genes: HICG_RS05200
   MetaNetX MNXR28686

101. isopentadecanoyl-phosphatidylserine decarboxylase (PSDI15), EC 4.1.1.65
   H+ + Phosphatidylserine (13-methyl-tetradecanoyl, iso-C15) -> CO2 + Phosphatidylethanolamine (13-methyl-tetradecanoyl, iso-C15)  (cytoplasm)
   Genes: HICG_RS02990
   MetaNetX MNXR28692

102. isohexadecanoyl-glycerol-3-phosphate O-acyltransferase (G3PATI16), EC 2.3.1.15
   Glycerol 3-phosphate + H+ + fa6coa,Iso-C16:0 CoA Isohexadecanoyl-CoA -> 1-isohexadecanoyl-sn-glycerol 3-phosphate (14-methyl-pentadecanoyl, iso-C16) + CoA  (cytoplasm)
   Genes: HICG_RS08505 or (unknown gene and HICG_RS03510)
   MetaNetX MNXR28667

103. isohexadecanoyl-1-acylglycerol-3-phosphate O-acyltransferase (ACOAAGPATI16), EC 2.3.1.51
   1-isohexadecanoyl-sn-glycerol 3-phosphate (14-methyl-pentadecanoyl, iso-C16) + fa6coa,Iso-C16:0 CoA Isohexadecanoyl-CoA -> CoA + H+ + 1,2-diisohexadecanoyl-sn-glycerol 3-phosphate (14-methyl-pentadecanoyl, iso-C16)  (cytoplasm)
   Genes: HICG_RS08575
   MetaNetX MNXR28676

104. isohexadecanoyl-phosphatidate cytidylyltransferase (DASYNI16), EC 2.7.7.41
   CTP + H+ + 1,2-diisohexadecanoyl-sn-glycerol 3-phosphate (14-methyl-pentadecanoyl, iso-C16) -> CDP-1,2-diisohexadecanoylglycerol (14-methyl-pentadecanoyl, iso-C16) + Diphosphate  (cytoplasm)
   Genes: HICG_RS07660
   MetaNetX MNXR80506

105. isohexadecanoyl-CDPdiacylglycerolsn-glycerol-3-phosphate 3-phosphatidyltransferase (PGSAI16), EC 2.7.8.5
   CDP-1,2-diisohexadecanoylglycerol (14-methyl-pentadecanoyl, iso-C16) + Glycerol 3-phosphate -> CMP + H+ + Phosphatidylglycerophosphate (14-methylpentadecanoyl, iso-C16)  (cytoplasm)
   Genes: HICG_RS01370
   MetaNetX MNXR28721

106. isohexadecanoyl-Phosphatidylglycerophosphate phosphohydrolase (PGPPI16), EC 3.1.3.27
   H2O + Phosphatidylglycerophosphate (14-methylpentadecanoyl, iso-C16) -> Phosphatidylglycerol (14-methylpentadecanoyl, iso-C16) + phosphate  (cytoplasm)
   Genes: HICG_RS01060 or HICG_RS03230
   MetaNetX MNXR28727

107. isohexadecanoyl-CDPdiacylglycerol-serine O-phosphatidyltransferase (PSSAI16), EC 2.7.8.8
   CDP-1,2-diisohexadecanoylglycerol (14-methyl-pentadecanoyl, iso-C16) + L-serine -> CMP + H+ + Phosphatidylserine (14-methyl-pentadecanoyl, iso-C16)  (cytoplasm)
   Genes: HICG_RS05200
   MetaNetX MNXR28688

108. isohexadecanoyl-phosphatidylserine decarboxylase (PSDI16), EC 4.1.1.65
   H+ + Phosphatidylserine (14-methyl-pentadecanoyl, iso-C16) -> CO2 + Phosphatidylethanolamine (14-methyl-pentadecanoyl, iso-C16)  (cytoplasm)
   Genes: HICG_RS02990
   MetaNetX MNXR28694

109. isoheptadecanoyl-glycerol-3-phosphate O-acyltransferase (G3PATI17), EC 2.3.1.15
   Glycerol 3-phosphate + fa11coa, Iso-C17:0 CoA Isoheptadecanoyl-CoA -> 1-isoheptadecanoyl-sn-glycerol 3-phosphate (15-methyl-hexadecanoyl, iso-C17) + CoA  (cytoplasm)
   Genes: HICG_RS08505 or (HICG_RS03510 and unknown gene)
   MetaNetX MNXR28662

110. isoheptadecanoyl-1-acylglycerol-3-phosphate O-acyltransferase (ACOAAGPATI17), EC 2.3.1.51
   1-isoheptadecanoyl-sn-glycerol 3-phosphate (15-methyl-hexadecanoyl, iso-C17) + fa11coa, Iso-C17:0 CoA Isoheptadecanoyl-CoA -> CoA + 1,2-diisoheptadecanoyl-sn-glycerol 3-phosphate (15-methyl-hexadecanoyl, iso-C17)  (cytoplasm)
   Genes: HICG_RS08575
   MetaNetX MNXR28672

111. isoheptadecanoyl-phosphatidate cytidylyltransferase (DASYNI17), EC 2.7.7.41
   CTP + H+ + 1,2-diisoheptadecanoyl-sn-glycerol 3-phosphate (15-methyl-hexadecanoyl, iso-C17) -> CDP-1,2-diisoheptadecanoylglycerol (15-methyl-hexadecanoyl, iso-C17) + Diphosphate  (cytoplasm)
   Genes: HICG_RS07660
   MetaNetX MNXR80501

112. isoheptadecanoyl-CDPdiacylglycerolsn-glycerol-3-phosphate 3-phosphatidyltransferase (PGSAI17), EC 2.7.8.5
   CDP-1,2-diisoheptadecanoylglycerol (15-methyl-hexadecanoyl, iso-C17) + Glycerol 3-phosphate -> CMP + H+ + Phosphatidylglycerophosphate (15-methyl-hexadecanoyl, iso-C17)  (cytoplasm)
   Genes: HICG_RS01370
   MetaNetX MNXR28716

113. isoheptadecanoyl-Phosphatidylglycerophosphate phosphohydrolase (PGPPI17), EC 3.1.3.27
   H2O + Phosphatidylglycerophosphate (15-methyl-hexadecanoyl, iso-C17) -> Phosphatidylglycerol (15-methyl-hexadecanoyl, iso-C17) + phosphate  (cytoplasm)
   Genes: HICG_RS01060 or HICG_RS03230
   MetaNetX MNXR28722

114. isoheptadecanoyl-CDPdiacylglycerol-serine O-phosphatidyltransferase (PSSAI17), EC 2.7.8.8
   CDP-1,2-diisoheptadecanoylglycerol (15-methyl-hexadecanoyl, iso-C17) + L-serine -> CMP + H+ + Phosphatidylserine (15-methyl-hexadecanoyl, iso-C17)  (cytoplasm)
   Genes: HICG_RS05200
   MetaNetX MNXR28683

115. isoheptadecanoyl-phosphatidylserine decarboxylase (PSDI17), EC 4.1.1.65
   H+ + Phosphatidylserine (15-methyl-hexadecanoyl, iso-C17) -> CO2 + Phosphatidylethanolamine (15-methyl-hexadecanoyl, iso-C17)  (cytoplasm)
   Genes: HICG_RS02990
   MetaNetX MNXR28689

116. Glycerol-3-Phosphate Dehydrogenase (NAD) (G3PD1), EC 1.1.1.94
   Glycerol 3-phosphate + NAD+ <-> Dihydroxyacetone phosphate + H+ + NADH  (cytoplasm)
   Genes: HICG_RS00695
   MetaNetX MNXR2438

117. glycerol-3-phosphate dehydrogenase (NADP) (G3PD2), EC 1.1.1.94
   Glycerol 3-phosphate + NADP+ -> Dihydroxyacetone phosphate + H+ + NADPH  (cytoplasm)
   Genes: HICG_RS00695
   Rhea 11099; KEGG R00844; MetaNetX MNXR99877

118. glycerol-3-phosphate dehydrogenase (ubiquinone-8) (G3PD5), EC 1.1.99.5
   Glycerol 3-phosphate + Ubiquinone-8 -> Dihydroxyacetone phosphate + Ubiquinol-8  (cytoplasm)
   Genes: HICG_RS00320 and HICG_RS00325
   MetaNetX MNXR69074

119. glycerol-3-phosphate dehydrogenase (menaquinone-8) (G3PD6), EC 1.1.99.5
   Glycerol 3-phosphate + Menaquinone 8 -> Dihydroxyacetone phosphate + Menaquinol 8  (cytoplasm)
   Genes: HICG_RS00320 and HICG_RS00325
   MetaNetX MNXR26706

120. glycerol-3-phosphate dehydrogenase (demethylmenaquinone-8) (G3PD7), EC 1.1.99.5
   2-Demethylmenaquinone 8 + Glycerol 3-phosphate -> 2-Demethylmenaquinol 8 + Dihydroxyacetone phosphate  (cytoplasm)
   Genes: HICG_RS00325 and HICG_RS00320
   MetaNetX MNXR69075

121. glycerol 3 phosphate dehydrogenase FAD irreversible (G3PD8i)
   FAD + Glycerol 3-phosphate -> Dihydroxyacetone phosphate + FADH2  (cytoplasm)
   Genes: HICG_RS00325 or HICG_RS00320

122. Phosphatidylserine syntase (n-C18:0) (PSSA180), EC 2.7.8.8
   CDP-1,2-dioctadecanoylglycerol + L-serine -> CMP + H+ + phosphatidylserine (dioctadecanoyl, n-C18:0)  (cytoplasm)
   Genes: HICG_RS05200
   MetaNetX MNXR69817

123. Phosphatidylserine decarboxylase (n-C18:0) (PSD180), EC 4.1.1.65
   H+ + phosphatidylserine (dioctadecanoyl, n-C18:0) -> CO2 + phosphatidylethanolamine (dioctadecanoyl, n-C18:0)  (cytoplasm)
   Genes: HICG_RS02990
   MetaNetX MNXR69806

124. 6-carboxyhexanoate-CoA ligase (CHCOAL), EC 6.2.1.14
   ATP + CoA + Pimelate -> AMP + Pimeloyl-CoA + Diphosphate  (cytoplasm)
   MetaNetX MNXR1141

125. diacylglycerol kinase (n-C12:0) (DAGK120), EC 2.7.1.107
   1,2-Diacyl-sn-glycerol (didodecanoyl, n-C12:0) + ATP -> ADP + H+ + 1,2-didodecanoyl-sn-glycerol 3-phosphate  (cytoplasm)
   Genes: HICG_RS01815
   MetaNetX MNXR94179

126. diacylglycerol kinase (n-C14:0) (DAGK140), EC 2.7.1.107
   1,2-Diacyl-sn-glycerol (ditetradecanoyl, n-C14:0) + ATP -> ADP + H+ + 1,2-ditetradecanoyl-sn-glycerol 3-phosphate  (cytoplasm)
   Genes: HICG_RS01815
   MetaNetX MNXR94180

127. diacylglycerol kinase (n-C14:1) (DAGK141), EC 2.7.1.107
   1,2-Diacyl-sn-glycerol (ditetradec-7-enoyl, n-C14:1) + ATP -> ADP + H+ + 1,2-ditetradec-7-enoyl-sn-glycerol 3-phosphate  (cytoplasm)
   Genes: HICG_RS01815
   MetaNetX MNXR94181

128. diacylglycerol kinase (n-C16:0) (DAGK160), EC 2.7.1.107
   1,2-Diacyl-sn-glycerol (dihexadecanoyl, n-C16:0) + ATP -> ADP + H+ + 1,2-dihexadecanoyl-sn-glycerol 3-phosphate  (cytoplasm)
   Genes: HICG_RS01815
   MetaNetX MNXR82117

129. diacylglycerol kinase (n-C16:1) (DAGK161), EC 2.7.1.107
   1,2-Diacyl-sn-glycerol (dihexadec-9-enoyl, n-C16:1) + ATP -> ADP + H+ + 1,2-dihexadec-9-enoyl-sn-glycerol 3-phosphate  (cytoplasm)
   Genes: HICG_RS01815
   MetaNetX MNXR94182

130. diacylglycerol kinase (n-C18:0) (DAGK180), EC 2.7.1.107
   1,2-Diacyl-sn-glycerol (dioctadecanoyl, n-C18:0) + ATP -> ADP + H+ + 1,2-dioctadecanoyl-sn-glycerol 3-phosphate  (cytoplasm)
   Genes: HICG_RS01815
   MetaNetX MNXR94183

131. diacylglycerol kinase (n-C18:1) (DAGK181), EC 2.7.1.107
   1,2-Diacyl-sn-glycerol (dioctadec-11-enoyl, n-C18:1) + ATP -> ADP + H+ + 1,2-dioctadec-11-enoyl-sn-glycerol 3-phosphate  (cytoplasm)
   Genes: HICG_RS01815
   MetaNetX MNXR94184

132. Glycerophosphodiester Phosphodiesterase (Glycerophosphocholine) (GPDDA1), EC 3.1.4.2, 3.1.4.46
   sn-Glycero-3-phosphocholine + H2O -> Choline + Glycerol 3-phosphate + H+  (cytoplasm)
   Genes: HICG_RS09205 or HICG_RS00305
   Rhea 16064; KEGG R01030; MetaNetX MNXR100410

133. anteisoheptadecanoyl-Diacylglycerol kinase (IAHDGK), EC 2.7.1.107
   1,2-Dianteisoheptadecanoyl-sn-glycerol + ATP -> ADP + H+ + 1,2-dianteisoheptadecanoyl-sn-glycerol 3-phosphate (14-methyl-hexadecanoyl, anteiso-C17)  (cytoplasm)
   Genes: HICG_RS01815
   MetaNetX MNXR28711

134. anteisopentadecanoyl-Diacylglycerol kinase (IAPDGK), EC 2.7.1.107
   1,2-Dianteisopentadecanoyl-sn-glycerol + ATP -> ADP + H+ + 1,2-dianteisopentadecanoyl-sn-glycerol 3-phosphate (12-methyl-tetradecanoyl, anteiso-C15)  (cytoplasm)
   Genes: HICG_RS01815
   MetaNetX MNXR28714

135. isoheptadecanoyl-Diacylglycerol kinase (IHDGK), EC 2.7.1.107
   1,2-Diisoheptadecanoyl-sn-glycerol + ATP -> ADP + H+ + 1,2-diisoheptadecanoyl-sn-glycerol 3-phosphate (15-methyl-hexadecanoyl, iso-C17)  (cytoplasm)
   Genes: HICG_RS01815
   MetaNetX MNXR28710

136. isohexadecanoyl-Diacylglycerol kinase (IHXDGK), EC 2.7.1.107
   1,2-Diisohexadecanoyl-sn-glycerol + ATP -> ADP + H+ + 1,2-diisohexadecanoyl-sn-glycerol 3-phosphate (14-methyl-pentadecanoyl, iso-C16)  (cytoplasm)
   Genes: HICG_RS01815
   MetaNetX MNXR28715

137. isopentadecanoyl-Diacylglycerol kinase (IPDGK), EC 2.7.1.107
   1,2-Diisopentadecanoyl-sn-glycerol + ATP -> ADP + H+ + 1,2-diisopentadecanoyl-sn-glycerol 3-phosphate (13-methyl-tetradecanoyl, iso-C15)  (cytoplasm)
   Genes: HICG_RS01815
   MetaNetX MNXR28713

138. isotetradecanoyl-Diacylglycerol kinase (ITDGK), EC 2.7.1.107
   1,2-Diisotetradecanoyl-sn-glycerol + ATP -> ADP + H+ + 1,2-diisotetradecanoyl-sn-glycerol 3-phosphate (12-methyl-tridecanoyl, iso-C14)  (cytoplasm)
   Genes: HICG_RS01815
   MetaNetX MNXR28712

139. Lysophospholipase L1 (2-acylglycerophosphoethanolamine, n-C12:0) (LPLIPAL1E120), EC 3.1.1.5
   1-Acyl-sn-glycero-3-phosphoethanolamine (n-C12:0) + H2O -> laurate + sn-Glycero-3-phosphoethanolamine + H+  (cytoplasm)
   Genes: HICG_RS00910
   MetaNetX MNXR94194

140. Glycerophosphodiester phosphodiesterase (Glycerophosphoethanolamine) (GPDDA2), EC 3.1.4.46
   sn-Glycero-3-phosphoethanolamine + H2O -> Ethanolamine + Glycerol 3-phosphate + H+  (cytoplasm)
   Genes: HICG_RS00305 or HICG_RS09205
   MetaNetX MNXR2803

141. Lysophospholipase L1 (2-acylglycerophosphoethanolamine, n-C14:0) (LPLIPAL1E140), EC 3.1.1.5
   1-Acyl-sn-glycero-3-phosphoethanolamine (n-C14:0) + H2O -> sn-Glycero-3-phosphoethanolamine + H+ + tetradecanoate (n-C14:0)  (cytoplasm)
   Genes: HICG_RS00910
   MetaNetX MNXR3277

142. Lysophospholipase L1 (2-acylglycerophosphoethanolamine, n-C14:1) (LPLIPAL1E141), EC 3.1.1.5
   1-Acyl-sn-glycero-3-phosphoethanolamine (n-C14:1) + H2O -> sn-Glycero-3-phosphoethanolamine + H+ + tetradecenoate (n-C14:1)  (cytoplasm)
   Genes: HICG_RS00910
   MetaNetX MNXR94195

143. Lysophospholipase L1 (2-acylglycerophosphoethanolamine, n-C16:0) (LPLIPAL1E160), EC 3.1.1.5
   1-Acyl-sn-glycero-3-phosphoethanolamine (n-C16:0) + H2O -> sn-Glycero-3-phosphoethanolamine + H+ + Hexadecanoate (n-C16:0)  (cytoplasm)
   Genes: HICG_RS00910
   MetaNetX MNXR3279

144. Lysophospholipase L1 (2-acylglycerophosphoethanolamine, n-C16:1) (LPLIPAL1E161), EC 3.1.1.5
   1-Acyl-sn-glycero-3-phosphoethanolamine (n-C16:1) + H2O -> sn-Glycero-3-phosphoethanolamine + H+ + Hexadecenoate (n-C16:1)  (cytoplasm)
   Genes: HICG_RS00910
   MetaNetX MNXR94196

145. Lysophospholipase L1 (2-acylglycerophosphoethanolamine, n-C18:0) (LPLIPAL1E180), EC 3.1.1.5
   1-Acyl-sn-glycero-3-phosphoethanolamine (n-C18:0) + H2O -> sn-Glycero-3-phosphoethanolamine + H+ + octadecanoate (n-C18:0)  (cytoplasm)
   Genes: HICG_RS00910
   MetaNetX MNXR80382

146. Lysophospholipase L1 (2-acylglycerophosphoethanolamine, n-C18:1) (LPLIPAL1E181), EC 3.1.1.5
   1-Acyl-sn-glycero-3-phosphoethanolamine (n-C18:1) + H2O -> sn-Glycero-3-phosphoethanolamine + H+ + octadecenoate (n-C18:1)  (cytoplasm)
   Genes: HICG_RS00910
   MetaNetX MNXR80383

147. Lysophospholipase L1 (2-acylglycerophosphoglycerol, n-C12:0) (LPLIPAL1G120), EC 3.1.1.5
   1-Acyl-sn-glycero-3-phosphoglycerol (n-C12:0) + H2O -> laurate + Glycerophosphoglycerol + H+  (cytoplasm)
   Genes: HICG_RS00910
   MetaNetX MNXR94197

148. Glycerophosphodiester phosphodiesterase (Glycerophosphoglycerol) (GPDDA4), EC 3.1.4.46
   Glycerophosphoglycerol + H2O -> Glycerol 3-phosphate + Glycerol + H+  (cytoplasm)
   Genes: HICG_RS00305 or HICG_RS09205
   MetaNetX MNXR69183

149. Lysophospholipase L1 (2-acylglycerophosphoglycerol, n-C14:0) (LPLIPAL1G140), EC 3.1.1.5
   1-Acyl-sn-glycero-3-phosphoglycerol (n-C14:0) + H2O -> Glycerophosphoglycerol + H+ + tetradecanoate (n-C14:0)  (cytoplasm)
   Genes: HICG_RS00910
   MetaNetX MNXR94198

150. Lysophospholipase L1 (2-acylglycerophosphoglycerol, n-C14:1) (LPLIPAL1G141), EC 3.1.1.5
   1-Acyl-sn-glycero-3-phosphoglycerol (n-C14:1) + H2O -> Glycerophosphoglycerol + H+ + tetradecenoate (n-C14:1)  (cytoplasm)
   Genes: HICG_RS00910
   MetaNetX MNXR94199

151. Lysophospholipase L1 (2-acylglycerophosphoglycerol, n-C16:0) (LPLIPAL1G160), EC 3.1.1.5
   1-Acyl-sn-glycero-3-phosphoglycerol (n-C16:0) + H2O -> Glycerophosphoglycerol + H+ + Hexadecanoate (n-C16:0)  (cytoplasm)
   Genes: HICG_RS00910
   MetaNetX MNXR94200

152. Lysophospholipase L1 (2-acylglycerophosphoglycerol, n-C16:1) (LPLIPAL1G161), EC 3.1.1.5
   1-Acyl-sn-glycero-3-phosphoglycerol (n-C16:1) + H2O -> Glycerophosphoglycerol + H+ + Hexadecenoate (n-C16:1)  (cytoplasm)
   Genes: HICG_RS00910
   MetaNetX MNXR94201

153. Lysophospholipase L1 (2-acylglycerophosphoglycerol, n-C18:0) (LPLIPAL1G180), EC 3.1.1.5
   1-Acyl-sn-glycero-3-phosphoglycerol (n-C18:0) + H2O -> Glycerophosphoglycerol + H+ + octadecanoate (n-C18:0)  (cytoplasm)
   Genes: HICG_RS00910
   MetaNetX MNXR94202

154. Lysophospholipase L1 (2-acylglycerophosphoglycerol, n-C18:1) (LPLIPAL1G181), EC 3.1.1.5
   1-Acyl-sn-glycero-3-phosphoglycerol (n-C18:1) + H2O -> Glycerophosphoglycerol + H+ + octadecenoate (n-C18:1)  (cytoplasm)
   Genes: HICG_RS00910
   MetaNetX MNXR69346

155. Lysophospholipase L2 (2-acylglycerophosphotidate, n-C12:0) (LPLIPAL2A120), EC 3.1.1.5
   2-dodecanoyl-sn-glycerol 3-phosphate + H2O -> laurate + Glycerol 3-phosphate + 2 H+  (cytoplasm)
   Genes: HICG_RS00910
   MetaNetX MNXR69347

156. Lysophospholipase L2 (2-acylglycerophosphotidate, n-C14:0) (LPLIPAL2A140), EC 3.1.1.5
   2-tetradecanoyl-sn-glycerol 3-phosphate + H2O -> Glycerol 3-phosphate + 2 H+ + tetradecanoate (n-C14:0)  (cytoplasm)
   Genes: HICG_RS00910
   MetaNetX MNXR69348

157. Lysophospholipase L2 (2-acylglycerophosphotidate, n-C14:1) (LPLIPAL2A141), EC 3.1.1.5
   2-tetradec-7-enoyl-sn-glycerol 3-phosphate + H2O -> Glycerol 3-phosphate + 2 H+ + tetradecenoate (n-C14:1)  (cytoplasm)
   Genes: HICG_RS00910
   MetaNetX MNXR69349

158. Lysophospholipase L2 (2-acylglycerophosphotidate, n-C16:0) (LPLIPAL2A160), EC 3.1.1.5
   2-hexadecanoyl-sn-glycerol 3-phosphate + H2O -> Glycerol 3-phosphate + 2 H+ + Hexadecanoate (n-C16:0)  (cytoplasm)
   Genes: HICG_RS00910
   MetaNetX MNXR83224

159. Lysophospholipase L2 (2-acylglycerophosphotidate, n-C16:1) (LPLIPAL2A161), EC 3.1.1.5
   2-hexadec-9-enoyl-sn-glycerol 3-phosphate + H2O -> Glycerol 3-phosphate + 2 H+ + Hexadecenoate (n-C16:1)  (cytoplasm)
   Genes: HICG_RS00910
   MetaNetX MNXR80385

160. Lysophospholipase L2 (2-acylglycerophosphotidate, n-C18:0) (LPLIPAL2A180), EC 3.1.1.5
   2-octadecanoyl-sn-glycerol 3-phosphate + H2O -> Glycerol 3-phosphate + 2 H+ + octadecanoate (n-C18:0)  (cytoplasm)
   Genes: HICG_RS00910
   MetaNetX MNXR83225

161. Lysophospholipase L2 (2-acylglycerophosphotidate, n-C18:1) (LPLIPAL2A181), EC 3.1.1.5
   2-octadec-11-enoyl-sn-glycerol 3-phosphate + H2O -> Glycerol 3-phosphate + 2 H+ + octadecenoate (n-C18:1)  (cytoplasm)
   Genes: HICG_RS00910
   MetaNetX MNXR69352

162. Lysophospholipase L2 (2-acylglycerophosphoethanolamine, n-C12:0) (LPLIPAL2E120), EC 3.1.1.5
   2-Acyl-sn-glycero-3-phosphoethanolamine (n-C12:0) + H2O -> laurate + sn-Glycero-3-phosphoethanolamine + H+  (cytoplasm)
   Genes: HICG_RS00910
   MetaNetX MNXR94217

163. Lysophospholipase L2 (2-acylglycerophosphoethanolamine, n-C14:0) (LPLIPAL2E140), EC 3.1.1.5
   2-Acyl-sn-glycero-3-phosphoethanolamine (n-C14:0) + H2O -> sn-Glycero-3-phosphoethanolamine + H+ + tetradecanoate (n-C14:0)  (cytoplasm)
   Genes: HICG_RS00910
   MetaNetX MNXR3312

164. Lysophospholipase L2 (2-acylglycerophosphoethanolamine, n-C14:1) (LPLIPAL2E141), EC 3.1.1.5
   2-Acyl-sn-glycero-3-phosphoethanolamine (n-C14:1) + H2O -> sn-Glycero-3-phosphoethanolamine + H+ + tetradecenoate (n-C14:1)  (cytoplasm)
   Genes: HICG_RS00910
   MetaNetX MNXR94218

165. Lysophospholipase L2 (2-acylglycerophosphoethanolamine, n-C16:0) (LPLIPAL2E160), EC 3.1.1.5
   2-Acyl-sn-glycero-3-phosphoethanolamine (n-C16:0) + H2O -> sn-Glycero-3-phosphoethanolamine + H+ + Hexadecanoate (n-C16:0)  (cytoplasm)
   Genes: HICG_RS00910
   MetaNetX MNXR69370

166. Lysophospholipase L2 (2-acylglycerophosphoethanolamine, n-C16:1) (LPLIPAL2E161), EC 3.1.1.5
   2-Acyl-sn-glycero-3-phosphoethanolamine (n-C16:1) + H2O -> sn-Glycero-3-phosphoethanolamine + H+ + Hexadecenoate (n-C16:1)  (cytoplasm)
   Genes: HICG_RS00910
   MetaNetX MNXR94219

167. Lysophospholipase L2 (2-acylglycerophosphoethanolamine, n-C18:0) (LPLIPAL2E180), EC 3.1.1.5
   2-Acyl-sn-glycero-3-phosphoethanolamine (n-C18:0) + H2O -> sn-Glycero-3-phosphoethanolamine + H+ + octadecanoate (n-C18:0)  (cytoplasm)
   Genes: HICG_RS00910
   MetaNetX MNXR69371

168. Lysophospholipase L2 (2-acylglycerophosphoethanolamine, n-C18:1) (LPLIPAL2E181), EC 3.1.1.5
   2-Acyl-sn-glycero-3-phosphoethanolamine (n-C18:1) + H2O -> sn-Glycero-3-phosphoethanolamine + H+ + octadecenoate (n-C18:1)  (cytoplasm)
   Genes: HICG_RS00910
   MetaNetX MNXR94220

169. Lysophospholipase L2 (2-acylglycerophosphoglycerol, n-C12:0) (LPLIPAL2G120), EC 3.1.1.5
   2-Acyl-sn-glycero-3-phosphoglycerol (n-C12:0) + H2O -> laurate + Glycerophosphoglycerol + H+  (cytoplasm)
   Genes: HICG_RS00910
   MetaNetX MNXR94221

170. Lysophospholipase L2 (2-acylglycerophosphoglycerol, n-C14:0) (LPLIPAL2G140), EC 3.1.1.5
   2-Acyl-sn-glycero-3-phosphoglycerol (n-C14:0) + H2O -> Glycerophosphoglycerol + H+ + tetradecanoate (n-C14:0)  (cytoplasm)
   Genes: HICG_RS00910
   MetaNetX MNXR94222

171. Lysophospholipase L2 (2-acylglycerophosphoglycerol, n-C14:1) (LPLIPAL2G141), EC 3.1.1.5
   2-Acyl-sn-glycero-3-phosphoglycerol (n-C14:1) + H2O -> Glycerophosphoglycerol + H+ + tetradecenoate (n-C14:1)  (cytoplasm)
   Genes: HICG_RS00910
   MetaNetX MNXR94223

172. Lysophospholipase L2 (2-acylglycerophosphoglycerol, n-C16:0) (LPLIPAL2G160), EC 3.1.1.5
   2-Acyl-sn-glycero-3-phosphoglycerol (n-C16:0) + H2O -> Glycerophosphoglycerol + H+ + Hexadecanoate (n-C16:0)  (cytoplasm)
   Genes: HICG_RS00910
   MetaNetX MNXR94224

173. Lysophospholipase L2 (2-acylglycerophosphoglycerol, n-C16:1) (LPLIPAL2G161), EC 3.1.1.5
   2-Acyl-sn-glycero-3-phosphoglycerol (n-C16:1) + H2O -> Glycerophosphoglycerol + H+ + Hexadecenoate (n-C16:1)  (cytoplasm)
   Genes: HICG_RS00910
   MetaNetX MNXR94225

174. Lysophospholipase L2 (2-acylglycerophosphoglycerol, n-C18:0) (LPLIPAL2G180), EC 3.1.1.5
   2-Acyl-sn-glycero-3-phosphoglycerol (n-C18:0) + H2O -> Glycerophosphoglycerol + H+ + octadecanoate (n-C18:0)  (cytoplasm)
   Genes: HICG_RS00910
   MetaNetX MNXR94226

175. Lysophospholipase L2 (2-acylglycerophosphoglycerol, n-C18:1) (LPLIPAL2G181), EC 3.1.1.5
   2-Acyl-sn-glycero-3-phosphoglycerol (n-C18:1) + H2O -> Glycerophosphoglycerol + H+ + octadecenoate (n-C18:1)  (cytoplasm)
   Genes: HICG_RS00910
   MetaNetX MNXR94227